Ubiquinone and other terpenoid-quinone biosynthesis in Staphylococcus aureus M1228
Subsystem of AGORA2 Staphylococcus aureus M1228, a genome-scale metabolic model of Staphylococcus aureus M1228, version 2.01. It holds 24 reactions and 10 genes.

- 4-hydroxybenzoate + all-trans-Octaprenyl diphosphate => 3-Octaprenyl-4-hydroxybenzoate + Diphosphate in the cytosol. Hydroxybenzoate octaprenyltransferase (EC 2.5.1.39), no gene assigned. MetaNetX MNXR55621.
- 3-Octaprenyl-4-hydroxybenzoate + H+ => 2-Octaprenylphenol + CO2 in the cytosol. Octaprenyl-hydroxybenzoate decarboxylase (EC 4.1.1.-), no gene assigned. MetaNetX MNXR3978.
- 2-Octaprenylphenol + 2 ATP + 3 H2O + NAD+ => 2-Octaprenyl-6-hydroxyphenol + 2 ADP + 3 H+ + NADH + 2 phosphate in the cytosol. 2-Octaprenylphenol hydroxylase (anaerobic), no gene assigned. MetaNetX MNXR3981.
- 2-Octaprenyl-6-hydroxyphenol + S-Adenosyl-L-methionine => 2-Octaprenyl-6-methoxyphenol + S-Adenosyl-L-homocysteine + H+ in the cytosol. 2-octaprenyl-6-hydroxyphenol methylase (EC 2.1.1.222, 2.1.1.64), no gene assigned. MetaNetX MNXR3953.
- 2-Octaprenyl-6-methoxyphenol + 2 ATP + 3 H2O + NAD+ => 2-Octaprenyl-6-methoxy-1,4-benzoquinol + 2 ADP + 3 H+ + NADH + 2 phosphate in the cytosol. 2-octaprenyl-6-methoxyphenol hydroxylase (anaerobic) (EC 1.14.13.-), no gene assigned.
- 2-Octaprenyl-6-methoxy-1,4-benzoquinol + S-Adenosyl-L-methionine => 2-Octaprenyl-3-methyl-6-methoxy- 1,4-benzoquinol + S-Adenosyl-L-homocysteine + H+ in the cytosol. 2-Octaprenyl-6-methoxy-benzoquinol methylase (EC 2.1.1.201), no gene assigned. MetaNetX MNXR69584.
- 2-Octaprenyl-3-methyl-6-methoxy- 1,4-benzoquinol + 2 ATP + 3 H2O + NAD+ => 2-Octaprenyl-3-methyl-5-hydroxy-6-methoxy-1,4-benzoquinol + 2 ADP + 3 H+ + NADH + 2 phosphate in the cytosol. 2-Octaprenyl-3-methyl-6-methoxy-1,4-benzoquinol hydroxylase (anaerobic) (EC 1.14.13.-), no gene assigned. MetaNetX MNXR69587.
- 2-Octaprenyl-3-methyl-5-hydroxy-6-methoxy-1,4-benzoquinol + S-Adenosyl-L-methionine => S-Adenosyl-L-homocysteine + H+ + Ubiquinol-8 in the cytosol. 3-Dimethylubiquinonol 3-methyltransferase (EC 2.1.1.64), no gene assigned. MetaNetX MNXR1632.
- S-Adenosyl-L-homocysteine + Menaquinol 7 + NADP+ => 2-Demethylmenaquinone 7 + S-Adenosyl-L-methionine + NADPH in the cytosol. S-adenosylmethione,2-demthylmenaquinone methyltransferase (menaquinone 7), no gene assigned. MetaNetX MNXR93929.
- 2-Demethylmenaquinone 7 + CO2 + NADH + Diphosphate => 1,4-Dihydroxy-2-naphthoate + all-trans-Heptaprenyl diphosphate + NAD+ in the cytosol. 1,4-dihydroxy-2-naphthoate polyprenyltransferase (EC 2.5.1.74), no gene assigned. MetaNetX MNXR79883.
- 1,4-Dihydroxy-2-naphthoate + all-trans-Octaprenyl diphosphate => 2-Demethylmenaquinone 8 + CO2 + H+ + Diphosphate in the cytosol. 1,4-dihydroxy-2-naphthoate octaprenyltransferase, encoded by 1303785.3.1551.peg.
- 2-Demethylmenaquinone 8 + S-Adenosyl-L-methionine <=> S-Adenosyl-L-homocysteine + H+ + Menaquinone 8 in the cytosol. S-adenosylmethione:2-demthylmenaquinone methyltransferase (menaquinone 8), encoded by 1303785.3.2010.peg. MetaNetX MNXR68360.
- 1,4-Dihydroxy-2-naphthoate + H+ + all-trans-Octaprenyl diphosphate => 2-Demethylmenaquinol 8 + CO2 + Diphosphate in the cytosol. 1,4-dihydroxy-2-naphthoate octaprenyltransferase (EC 2.5.1.74), no gene assigned. MetaNetX MNXR55224.
- 2-Demethylmenaquinol 8 + S-Adenosyl-L-methionine => S-Adenosyl-L-homocysteine + H+ + Menaquinol 8 in the cytosol. S-adenosylmethione:2-demthylmenaquinole methyltransferase (menaquinone 8) (EC 2.1.1.163), no gene assigned. MetaNetX MNXR710.
- 2-Oxoglutarate + H+ + Isochorismate <=> 2-Succinyl-6-hydroxy-2,4-cyclohexadiene-1-carboxylate + CO2 + Pyruvate in the cytosol. 2 succinyl 6 hydroxy 2 4 cyclohexadiene 1 carboxylate synthase (EC 4.2.99.20, 2.2.1.9), no gene assigned. MetaNetX MNXR27537.
- 2-Succinyl-6-hydroxy-2,4-cyclohexadiene-1-carboxylate => H2O + o-Succinylbenzoate in the cytosol. O-succinylbenzoate-CoA synthase (EC 4.2.1.-), encoded by 1303785.3.2389.peg. MetaNetX MNXR4945.
- ATP + CoA + o-Succinylbenzoate => AMP + Diphosphate + O-Succinylbenzoyl-CoA in the cytosol. o-succinylbenzoate-CoA ligase (EC 6.2.1.26), encoded by 1303785.3.2390.peg. MetaNetX MNXR4944.
- H+ + O-Succinylbenzoyl-CoA => 1,4-Dihydroxy-2-naphthoyl-CoA + H2O in the cytosol. 1,4-dihydroxy-2-naphthoyl-CoA synthase, encoded by I894_RS11790.
- 1,4-Dihydroxy-2-naphthoyl-CoA + H2O => CoA + 1,4-Dihydroxy-2-naphthoate + H+ in the cytosol. 1,4-dihydroxy-2-naphthoyl-CoA hydrolase, no gene assigned.
- O-Succinylbenzoyl-CoA => CoA + 1,4-Dihydroxy-2-naphthoate in the cytosol. naphthoate synthase (EC 4.1.3.36), encoded by 1303785.3.1555.peg. MetaNetX MNXR3857.
- 4-hydroxybenzoate + Pyruvate <=> chorismate in the cytosol. 4-hydroxybenzoate:pyruvate ligase, reversible, no gene assigned.
- chorismate <=> Isochorismate in the cytosol. isochorismate synthase (EC 5.4.99.6), encoded by 1303785.3.1552.peg. MetaNetX MNXR3070.
- 2-Oxoglutarate + H+ + Isochorismate => 2-Succinyl-5-enolpyruvyl-6-hydroxy-3-cyclohexene-1-carboxylate + CO2 in the cytosol. 2-succinyl-5-enolpyruvyl-6-hydroxy-3-cyclohexene-1-carboxylic-acid synthase (EC 2.2.1.9), encoded by 1303785.3.1553.peg. MetaNetX MNXR57284.
- 2-Succinyl-5-enolpyruvyl-6-hydroxy-3-cyclohexene-1-carboxylate => 2-Succinyl-6-hydroxy-2,4-cyclohexadiene-1-carboxylate + Pyruvate in the cytosol. 2-succinyl-6-hydroxy-2,4-cyclohexadiene-1-carboxylate synthase (EC 4.2.99.20), encoded by 1303785.3.1554.peg or 1303785.3.1854.peg. MetaNetX MNXR57288.

Genes: 1303785.3.2010.peg, 1303785.3.1551.peg, I894_RS11790, 1303785.3.1552.peg, 1303785.3.1555.peg, 1303785.3.1553.peg, 1303785.3.1554.peg, 1303785.3.1854.peg, 1303785.3.2390.peg, 1303785.3.2389.peg